Pantothenate and CoA biosynthesis in Hominimerdicola alba 7 = DSM 20455
Subsystem of KBase model GCF_000179635.2, a genome-scale metabolic model of Hominimerdicola alba 7 = DSM 20455. It holds 11 reactions and 8 genes.
The model file names no subsystems; reactions are grouped by the subsystem or pathway that their identifiers have in BiGG, VMH, KEGG or MetaCyc, so a group may be only a fragment of its pathway.

1. CoA:apo-[acyl-carrier-protein] pantetheinephosphotransferase, EC 2.7.8.-, 2.7.8.7
   CoA + apo-ACP <-> Adenosine 3-5-bisphosphate + ACP  (cytosol)
   Genes: RUMAL_RS14270

2. ATP:pantothenate 4'-phosphotransferase, EC 2.7.1.33
   ATP + PAN <-> ADP + H+ + 4-phosphopantothenate  (cytosol)
   Genes: RUMAL_RS06640

3. (R)-4'-Phosphopantothenate:L-cysteine ligase, EC 6.3.2.5
   CTP + L-Cysteine + 4-phosphopantothenate -> PPi + CMP + 2 H+ + (R)-4'-Phosphopantothenoyl-L-cysteine  (cytosol)
   Genes: RUMAL_RS05110

4. N-[(R)-4'-Phosphopantothenoyl]-L-cysteine carboxy-lyase, EC 4.1.1.36
   H+ + (R)-4'-Phosphopantothenoyl-L-cysteine -> CO2 + Phosphopantetheine  (cytosol)
   Genes: RUMAL_RS05110

5. ATP:pantetheine-4'-phosphate adenylyltransferase, EC 2.7.7.3
   ATP + Phosphopantetheine <-> PPi + Dephospho-CoA  (cytosol)
   Genes: RUMAL_RS18875

6. ATP:dephospho-CoA 3'-phosphotransferase, EC 2.7.1.24
   ATP + Dephospho-CoA -> ADP + CoA + H+  (cytosol)
   Genes: RUMAL_RS20170

7. (R)-4'-Phosphopantothenate:L-cysteine ligase, EC 6.3.2.5, 6.3.2.51
   ATP + L-Cysteine + 4-phosphopantothenate -> PPi + AMP + 2 H+ + (R)-4'-Phosphopantothenoyl-L-cysteine  (cytosol)
   Genes: RUMAL_RS05110

8. (R)-Pantoate:NADP+ 2-oxidoreductase, EC 1.1.1.169
   NADP + Pantoate <-> NADPH + H+ + 2-Dehydropantoate  (cytosol)
   Genes: RUMAL_RS02540

9. 5,10-Methylenetetrahydrofolate:3-methyl-2-oxobutanoate hydroxymethyltransferase, EC 2.1.2.11
   H2O + 3-Methyl-2-oxobutanoate + 5-10-Methylenetetrahydrofolate <-> Tetrahydrofolate + 2-Dehydropantoate  (cytosol)
   Genes: RUMAL_RS12830

10. 2,3-Dihydroxy-3-methylbutanoate:NADP+ oxidoreductase (isomerizing), EC 1.1.1.86
   NADPH + H+ + ALCTT <-> NADP + 2,3-Dihydroxy-isovalerate  (cytosol)
   Genes: RUMAL_RS02540

11. 2,3-Dihydroxy-3-methylbutanoate hydro-lyase, EC 4.2.1.9
   2,3-Dihydroxy-isovalerate -> H2O + 3-Methyl-2-oxobutanoate  (cytosol)
   Genes: RUMAL_RS14580

Genes: RUMAL_RS05110, RUMAL_RS14580, RUMAL_RS20170, RUMAL_RS18875, RUMAL_RS14270, RUMAL_RS06640, RUMAL_RS02540, RUMAL_RS12830